487.517 (emmamglass/Bacterial_Pathogens_GENRE_Database): Pentose phosphate pathway
Organism: Neisseria meningitidis
16 reactions and 16 genes.
The model file names no subsystems; reactions are grouped by the subsystem or pathway that their identifiers have in BiGG, VMH, KEGG or MetaCyc, so a group may be only a fragment of its pathway.
Identifiers like salx:SALLE_v1c03860 are KEGG genes, often of other species, which seem to stand in for this genome's matching genes.

1. Phosphoglucomutase (rxn34262_c), EC 5.4.2.2, 5.4.2.7
   Ribose 1-phosphate <-> alpha-D-Ribose 5-phosphate  (cytosol)
   Genes: salx:SALLE_v1c03860 or nmx:NMA510612_1122

2. Transketolase (rxn34273_c), EC 2.2.1.1
   D-Xylulose5-phosphate + alpha-D-Ribose 5-phosphate <-> Glyceraldehyde3-phosphate + Sedoheptulose7-phosphate  (cytosol)
   Genes: nmx:NMA510612_1862

3. D-Fructose 6-phosphate:D-glyceraldehyde-3-phosphate glycolaldehyde transferase (rxn27536_c), EC 2.2.1.1
   D-Xylulose5-phosphate + D-Erythrose4-phosphate <-> 6-O-phosphonato-beta-D-fructofuranose + Glyceraldehyde3-phosphate  (cytosol)
   Genes: nmx:NMA510612_1862

4. Transaldolase (rxn33318_c), EC 2.2.1.2
   Glyceraldehyde3-phosphate + Sedoheptulose7-phosphate <-> D-fructose-6-phosphate + D-Erythrose4-phosphate  (cytosol)
   Genes: nma:NMA2136

5. 2-Dehydro-3-Deoxy-D-Gluconate-6-Phosphate D-Glyceraldehyde-3-Phosphate-Lyase (rxn03884_c), EC 4.1.2.-, 4.1.2.14
   2-Keto-3-deoxy-6-phosphogluconate <-> Pyruvate + Glyceraldehyde3-phosphate  (cytosol)
   Genes: nmq:NMBM04240196_0812

6. 6-phosphoglucose dehydrogenase (rxn38115_c), EC 1.1.1.49
   NADP + beta-D-Glucose 6-phosphate <-> 6-phospho-D-glucono-1-5-lactone + NADPH + H+  (cytosol)
   Genes: nmw:NMAA_1118

7. 6-Phosphogluconolactonase (rxn19018_c), EC 3.1.1.31
   H2O + 6-phospho-D-glucono-1-5-lactone <-> H+ + 6-Phospho-D-gluconate  (cytosol)
   Genes: nme:NMB1391

8. Phosphogluconate Dehydrogenase (Decarboxylating) (rxn38009_c), EC 1.1.1.351, 1.1.1.44
   6-Phospho-D-gluconate + NADP <-> D-Ribulose5-phosphate + NADPH + CO2  (cytosol)
   Genes: nma:NMA0262

9. Erythrose-4-Phosphate Epimerase (rxn28146_c), EC 5.1.3.1
   D-Ribulose5-phosphate <-> D-Xylulose5-phosphate  (cytosol)
   Genes: nmh:NMBH4476_0969

10. 5-phosphoribose isomerase (rxn38284_c), EC 5.3.1.6
   ribose-5-phosphate <-> D-Ribulose5-phosphate  (cytosol)
   Genes: nmp:NMBB_1737

11. Gluconokinase (rxn34226_c), EC 2.7.1.12
   GLCN + ATP <-> ADP + H+ + 6-Phospho-D-gluconate  (cytosol)
   Genes: nme:NMB2028

12. 6-Phospho-D-gluconate hydro-lyase(2-dehydro-3-deoxy-6-phospho-D-gluconate-forming) (rxn15296_c), EC 4.2.1.12
   6-Phospho-D-gluconate -> 2-Dehydro-3-deoxy-D-galactonate 6-phosphate + H2O  (cytosol)
   Genes: nmw:NMAA_1119

13. ATP:(R)-glycerate 2-phosphotransferase (rxn27876_c), EC 2.7.1.-, 2.7.1.165, 2.7.1.31
   Glycerate + ATP <-> 2-Phospho-D-glycerate + ADP + H+  (cytosol)
   Genes: tni:TVNIR_3182 or nmx:NMA510612_1629

14. Ribokinase (rxn33469_c), EC 2.7.1.15
   D-Ribose + ATP <-> ADP + H+ + ribose-5-phosphate  (cytosol)
   Genes: pmr:PMI1528

15. 5-phosphoribose pyrophosphorylase (rxn38273_c), EC 2.7.6.1
   ATP + ribose-5-phosphate <-> AMP + H+ + PRPP  (cytosol)
   Genes: nme:NMB0875

16. Deoxyribokinase (rxn01987_c), EC 2.7.1.15
   deoxyribose-5-phosphate + ADP + H+ <-> Thyminose + ATP  (cytosol)
   Genes: pmr:PMI1528

Genes: nma:NMA0262, nmx:NMA510612_1862, salx:SALLE_v1c03860, nmx:NMA510612_1122, nmh:NMBH4476_0969, nma:NMA2136, nmw:NMAA_1118, tni:TVNIR_3182, nmx:NMA510612_1629, nmp:NMBB_1737, nme:NMB0875, nme:NMB2028, pmr:PMI1528, nme:NMB1391, nmq:NMBM04240196_0812, nmw:NMAA_1119